A KEGG organism pathway
Organism: Brucella sp. JSBI001 (Prokaryotes > Bacteria > Alphaproteobacteria > Brucella)
Genes are placed on KEGG's reference pathway by orthology. The organism may not use every step.
Only part of this genome's gene assignments is listed here.

[Reaction sequence 1 (genes listed for only part of it)]
1. Phosphoenolpyruvate + D-Erythrose 4-phosphate => 2-Dehydro-3-deoxy-D-arabino-heptonate 7-phosphate. Reaction R01826.
2. 2-Dehydro-3-deoxy-D-arabino-heptonate 7-phosphate => 3-Dehydroquinate. 2-Dehydro-3-deoxy-D-arabino-heptonate 7-phosphate <=> 3-Dehydroquinate + Orthophosphate (R03083, EC 4.2.3.4). Catalysed by 3-dehydroquinate synthase: aroB (LJ361_22095).
3. 3-Dehydroquinate <=> 3-Dehydroshikimate. 3-Dehydroquinate <=> 3-Dehydroshikimate + H2O (R03084, EC 4.2.1.10). Catalysed by 3-dehydroquinate dehydratase II: aroQ (LJ361_05330).
4. 3-Dehydroshikimate <=> Shikimate. Reaction R02413.
5. Shikimate => Shikimate 3-phosphate. Reaction R02412.
6. Shikimate 3-phosphate <=> 5-O-(1-Carboxyvinyl)-3-phosphoshikimate. Phosphoenolpyruvate + Shikimate 3-phosphate <=> Orthophosphate + 5-O-(1-Carboxyvinyl)-3-phosphoshikimate (R03460, EC 2.5.1.19). Catalysed by 3-phosphoshikimate 1-carboxyvinyltransferase: aroA (LJ361_00140).
7. 5-O-(1-Carboxyvinyl)-3-phosphoshikimate => Chorismate. 5-O-(1-Carboxyvinyl)-3-phosphoshikimate <=> Chorismate + Orthophosphate (R01714, EC 4.2.3.5). Catalysed by chorismate synthase: aroC (LJ361_02470).

[Further reactions]
- 1-(2-Carboxyphenylamino)-1-deoxy-D-ribulose 5-phosphate <=> Indoleglycerol phosphate. 1-(2-Carboxyphenylamino)-1-deoxy-D-ribulose 5-phosphate <=> Indoleglycerol phosphate + CO2 + H2O (R03508, EC 4.1.1.48). Catalysed by indole-3-glycerol phosphate synthase: trpC (LJ361_16160).
- Indoleglycerol phosphate <=> L-Tryptophan. L-Serine + Indoleglycerol phosphate <=> L-Tryptophan + D-Glyceraldehyde 3-phosphate + H2O (R02722, EC 4.2.1.20). Catalysed by tryptophan synthase alpha chain: trpA (LJ361_22490).
- Phenylpyruvate <=> L-Phenylalanine. L-Phenylalanine + 2-Oxoglutarate <=> Phenylpyruvate + L-Glutamate (R00694, EC 2.6.1.1, 2.6.1.9). Catalysed by aspartate aminotransferase: LJ361_13375; histidinol-phosphate aminotransferase: LJ361_03400.
- Prephenate <=> 3-(4-Hydroxyphenyl)pyruvate. Prephenate + NAD+ <=> 3-(4-Hydroxyphenyl)pyruvate + CO2 + NADH + H+ (R01728, EC 1.3.1.12). Catalysed by cyclohexadieny/prephenate dehydrogenase: LJ361_21685.
- 3-(4-Hydroxyphenyl)pyruvate <=> L-Tyrosine. L-Tyrosine + 2-Oxoglutarate <=> 3-(4-Hydroxyphenyl)pyruvate + L-Glutamate (R00734, EC 2.6.1.1, 2.6.1.9). Catalysed by aspartate aminotransferase: LJ361_13375; histidinol-phosphate aminotransferase: LJ361_03400.
- L-Arogenate => L-Tyrosine. L-Arogenate + NAD+ <=> L-Tyrosine + CO2 + NADH + H+ (R00732, EC 1.3.1.43). Catalysed by cyclohexadieny/prephenate dehydrogenase: LJ361_21685.
- Indoleglycerol phosphate <=> Indole. Indoleglycerol phosphate <=> Indole + D-Glyceraldehyde 3-phosphate (R02340, EC 4.2.1.20). Catalysed by tryptophan synthase alpha chain: trpA.
- Indole => L-Tryptophan. L-Serine + Indole <=> L-Tryptophan + H2O (R00674, EC 4.2.1.20). Catalysed by tryptophan synthase alpha chain: trpA.

Name of this pathway: Phenylalanine, tyrosine and tryptophan biosynthesis - Brucella sp. JSBI001
KEGG pathway bruc00400
Class: Metabolism > Amino acid metabolism

[Modules complete in this genome]
- Shikimate pathway, phosphoenolpyruvate + erythrose-4P => chorismate (M00022)
- Tryptophan biosynthesis, chorismate => tryptophan (M00023)
